One subsystem of AGORA2 Mycobacterium abscessus 5S 0304, a genome-scale metabolic model of Mycobacterium abscessus 5S 0304, version 2.01: 23 reactions and 28 genes.
Reactions are grouped by the subsystem they have in other AGORA2 strains.

reaction | equation | compartment | EC | gene rule | PMID
aconitase (half-reaction A, Citrate hydro-lyase) | Citrate <-> cis-Aconitate + H2O | cytoplasm | 4.2.1.3 | HJ82_RS17595 and HJ82_RS17595 | -
aconitase (half-reaction B, Isocitrate hydro-lyase) | cis-Aconitate + H2O <-> Isocitrate | cytoplasm | 4.2.1.3 | HJ82_RS17595 and HJ82_RS17595 | -
Isocitrate Dehydrogenase (NADP) | Isocitrate + NADP+ -> 2-Oxoglutarate + CO2 + NADPH | cytoplasm | 1.1.1.42 | 1001728.3.2945_10.peg or 1001728.3.2945_10.peg | -
2-oxoglutarate synthase (rev) | CO2 + Reduced ferredoxin + Succinyl-CoA <-> 2-Oxoglutarate + CoA + Oxidized ferredoxin + H+ | cytoplasm | 1.2.7.3 | 1001728.3.575_14.peg or 1001728.3.576_15.peg | -
2-oxoglutarate dehydrogenase | 2-Oxoglutarate + H+ + Thiamine diphosphate -> 3-Carboxy-1-hydroxypropyl-ThPP + CO2 | cytoplasm | 1.2.4.2 | 1001728.3.355_11.peg | -
3-Carboxy-1-hydroxypropyl-ThPP:lipoamide | 3-Carboxy-1-hydroxypropyl-ThPP + lipoamide <-> S-Succinyldihydrolipoamide + Thiamine diphosphate | cytoplasm | 1.2.4.2 | 1001728.3.355_11.peg | -
Isocitrate lyase | Isocitrate -> glyoxylate + Succinate | cytoplasm | 4.1.3.1 | 1001728.3.3434_41.peg | -
succinate dehydrogenase | FAD + Succinate -> FADH2 + Fumarate | cytoplasm | - | HJ82_RS11105 or HJ82_RS11100 or ((HJ82_RS07260 or HJ82_RS11095) and unknown gene and (HJ82_RS07255 or HJ82_RS11090)) | -
fumarate reductase | Fumarate + Menaquinol 8 -> Menaquinone 8 + Succinate | cytoplasm | 1.3.99.1 | 1001728.3.2935_22.peg or 1001728.3.2936_23.peg or 1001728.3.3735_22.peg or 1001728.3.3736_23.peg | -
Malate dehydrogenase (menaquinone 8 as acceptor) | L-malate + Menaquinone 8 -> Menaquinol 8 + Oxaloacetate | cytoplasm | 1.1.5.4 | 1001728.3.1560_40.peg or 1001728.3.2327_40.peg | -
Oxaloacetate synthase, reversible | Citrate + CoA + H+ <-> Acetyl-CoA + H2O + Oxaloacetate | cytoplasm | 2.3.3.1, 2.3.3.3, 4.1.3.7 | 1001728.3.5049.peg or 1001728.3.5061.peg | -
phosphoenolpyruvate carboxykinase | ATP + Oxaloacetate <-> ADP + CO2 + Phosphoenolpyruvate | cytoplasm | 4.1.1.49 | - | -
succinate dehydrogenase (irreversible) (menaquinone8) | Menaquinone 8 + Succinate -> Fumarate + Menaquinol 8 | cytoplasm | - | 1001728.3.2933_29.peg or 1001728.3.2934_33.peg | -
fumarate reductase | 2-Demethylmenaquinol 8 + Fumarate -> 2-Demethylmenaquinone 8 + Succinate | cytoplasm | 1.3.99.1 | 1001728.3.2935_22.peg or 1001728.3.2936_23.peg or 1001728.3.3735_22.peg or 1001728.3.3736_23.peg | -
succinate dehydrogenase (irreversible) | Ubiquinone-8 + Succinate -> Fumarate + Ubiquinol-8 | cytoplasm | 1.3.5.2 | 1001728.3.2933_29.peg or 1001728.3.2934_33.peg | -
fumarate reductase | Fumarate + Ubiquinol-8 -> Ubiquinone-8 + Succinate | cytoplasm | 1.3.99.1 | - | -
succinyl-CoA synthetase (ADP-forming) | ATP + CoA + Succinate <-> ADP + phosphate + Succinyl-CoA | cytoplasm | 6.2.1.5 | 1001728.3.30_21.peg or 1001728.3.31_20.peg | -
succinyl-CoA:enzyme N6-(dihydrolipoyl)lysine S-succinyltransferase, irreversible | dihydrolipoamide + Succinyl-CoA -> S-Succinyldihydrolipoamide + CoA | cytoplasm | - | 1001728.3.355_11.peg | -
Fumarase | Fumarate + H2O <-> L-malate | cytoplasm | 4.2.1.2 | 1001728.3.218_36.peg | -
(S)-Malate:FAD oxidoreductase, irreversible | FAD + L-malate -> FADH2 + Oxaloacetate | cytoplasm | - | HJ82_RS14035 or HJ82_RS17830 | -
Malate dehydrogenase (ubiquinone 8 as acceptor) | L-malate + Ubiquinone-8 -> Oxaloacetate + Ubiquinol-8 | cytoplasm | 1.1.5.4 | 1001728.3.1560_40.peg or 1001728.3.2327_40.peg | -
malic enzyme (NAD) | L-malate + NAD+ -> CO2 + NADH + Pyruvate | cytoplasm | 1.1.1.38 | HJ82_RS23775 | -
succinate dehyrdogenase | FADH2 + Ubiquinone-8 <-> FAD + Ubiquinol-8 | cytoplasm | 1.3.99.1 | ((HJ82_RS07260 or HJ82_RS11095) and (HJ82_RS11090 or HJ82_RS07255)) or HJ82_RS11105 or HJ82_RS11100 | -

Subsystem: Citric acid cycle